Pantothenate and CoA biosynthesis in Homo sapiens
Subsystem of ecModel_batch (SysBioChalmers/EnzymeConstrained_humanModels), a genome-scale metabolic model of Homo sapiens. It holds 51 reactions and 13 genes.

1. (No1)
   apo-[ACP] [cytosol] + CoA [cytosol] + 9.9206e-05 prot_Q9NRN7 [extracellular] -> [ACP] [cytosol] + PAP [cytosol]
   Genes: AASDHPPT

2. (arm)
   ATP + pantetheine -> pmet_HMR_4715  (mitochondria)
   Genes: PANK3 or PANK2 or PANK1 or PANK4

3. (No1)
   0.00013103 prot_Q9H999 [extracellular] + pmet_HMR_4715 [mitochondria] -> ADP [mitochondria] + H+ [mitochondria] + phosphopantetheine [mitochondria]
   Genes: PANK3

4. (No1)
   ATP [mitochondria] + H+ [mitochondria] + phosphopantetheine [mitochondria] + 6.109e-05 prot_Q13057 [extracellular] -> dephospho-CoA [mitochondria] + PPi [mitochondria]
   Genes: COASY

5. (No1)
   ATP [mitochondria] + dephospho-CoA [mitochondria] + 6.109e-05 prot_Q13057 [extracellular] -> ADP [mitochondria] + CoA [mitochondria] + H+ [mitochondria]
   Genes: COASY

6. (No2)
   0.00013103 prot_Q9BZ23 [extracellular] + pmet_HMR_4715 [mitochondria] -> ADP [mitochondria] + H+ [mitochondria] + phosphopantetheine [mitochondria]
   Genes: PANK2

7. (No3)
   0.00013103 prot_Q8TE04 [extracellular] + pmet_HMR_4715 [mitochondria] -> ADP [mitochondria] + H+ [mitochondria] + phosphopantetheine [mitochondria]
   Genes: PANK1

8. (No4)
   0.00013103 prot_Q9NVE7 [extracellular] + pmet_HMR_4715 [mitochondria] -> ADP [mitochondria] + H+ [mitochondria] + phosphopantetheine [mitochondria]
   Genes: PANK4

9. (No1)
   CoA [lysosome] + H2O [lysosome] + 1.1574e-06 prot_P11117 [extracellular] -> dephospho-CoA [lysosome] + Pi [lysosome]
   Genes: ACP2

10. (No1)
   ATP [cytosol] + dephospho-CoA [cytosol] + 6.109e-05 prot_Q13057 [extracellular] -> ADP [cytosol] + CoA [cytosol] + H+ [cytosol]
   Genes: COASY

11. (arm)
   ATP + pantetheine -> pmet_HMR_4714  (cytosol)
   Genes: PANK3 or PANK2 or PANK1 or PANK4

12. (No1)
   pmet_HMR_4714 [cytosol] + 0.00013103 prot_Q9H999 [extracellular] -> ADP [cytosol] + H+ [cytosol] + phosphopantetheine [cytosol]
   Genes: PANK3

13. (No1)
   ATP [cytosol] + H+ [cytosol] + phosphopantetheine [cytosol] + 6.109e-05 prot_Q13057 [extracellular] -> dephospho-CoA [cytosol] + PPi [cytosol]
   Genes: COASY

14. (No1)
   dephospho-CoA [cytosol] + H2O [cytosol] + 4.2735e-07 prot_P22413 [extracellular] -> AMP [cytosol] + 2 H+ [cytosol] + phosphopantetheine [cytosol]
   Genes: ENPP1

15. (reversible) (No1)
   dephospho-CoA [cytosol] + PPi [cytosol] + 5.7238e-05 prot_Q13057 [extracellular] -> ATP [cytosol] + H+ [cytosol] + phosphopantetheine [cytosol]
   Genes: COASY

16. (No2)
   pmet_HMR_4714 [cytosol] + 0.00013103 prot_Q9BZ23 [extracellular] -> ADP [cytosol] + H+ [cytosol] + phosphopantetheine [cytosol]
   Genes: PANK2

17. (No3)
   pmet_HMR_4714 [cytosol] + 0.00013103 prot_Q8TE04 [extracellular] -> ADP [cytosol] + H+ [cytosol] + phosphopantetheine [cytosol]
   Genes: PANK1

18. (No4)
   pmet_HMR_4714 [cytosol] + 0.00013103 prot_Q9NVE7 [extracellular] -> ADP [cytosol] + H+ [cytosol] + phosphopantetheine [cytosol]
   Genes: PANK4

19. (arm)
   H+ + N-pantothenoylcysteine -> pmet_HMR_4716  (cytosol)
   Genes: GCDH or SYCE2

20. (No1)
   2.1044e-05 prot_Q92947 [extracellular] + pmet_HMR_4716 [cytosol] -> CO2 [cytosol] + pantetheine [cytosol]
   Genes: GCDH

21. (No1)
   H2O [cytosol] + pantetheine [cytosol] + 1.6534e-05 prot_O95498 [extracellular] -> cysteamine [cytosol] + pantothenate [cytosol]
   Genes: VNN2

22. (reversible) (No1)
   cysteamine [cytosol] + pantothenate [cytosol] + 1.6534e-05 prot_O95498 [extracellular] -> H2O [cytosol] + pantetheine [cytosol]
   Genes: VNN2

23. (arm)
   ATP + pantothenate -> pmet_HMR_4718  (cytosol)
   Genes: PANK3 or PANK2 or PANK1 or PANK4

24. (No1)
   0.00013103 prot_Q9H999 [extracellular] + pmet_HMR_4718 [cytosol] -> ADP [cytosol] + D-4-phosphopantothenate [cytosol] + H+ [cytosol]
   Genes: PANK3

25. (No1)
   CTP [cytosol] + cysteine [cytosol] + D-4-phosphopantothenate [cytosol] + 0.00052411 prot_Q9HAB8 [extracellular] -> (R)-4-phosphopantothenoyl-cysteine [cytosol] + CMP [cytosol] + H+ [cytosol] + PPi [cytosol]
   Genes: PPCS

26. (No1)
   (R)-4-phosphopantothenoyl-cysteine [cytosol] + H+ [cytosol] + 9.5785e-05 prot_Q96CD2 [extracellular] -> CO2 [cytosol] + phosphopantetheine [cytosol]
   Genes: PPCDC

27. (arm)
   (R)-4-phosphopantothenoyl-cysteine + ADP + H+ -> pmet_HMR_4730  (cytosol)
   Genes: PANK3 or PANK2 or PANK1 or PANK4

28. (No1)
   1.0927 prot_Q9H999 [extracellular] + pmet_HMR_4730 [cytosol] -> ATP [cytosol] + N-pantothenoylcysteine [cytosol]
   Genes: PANK3

29. (reversible) (arm)
   ATP + N-pantothenoylcysteine -> pmet_HMR_4730_REV  (cytosol)
   Genes: PANK3 or PANK2 or PANK1 or PANK4

30. (reversible) (No1)
   0.00013103 prot_Q9H999 [extracellular] + pmet_HMR_4730_REV [cytosol] -> (R)-4-phosphopantothenoyl-cysteine [cytosol] + ADP [cytosol] + H+ [cytosol]
   Genes: PANK3

31. (reversible) (No2)
   0.00013103 prot_Q9BZ23 [extracellular] + pmet_HMR_4730_REV [cytosol] -> (R)-4-phosphopantothenoyl-cysteine [cytosol] + ADP [cytosol] + H+ [cytosol]
   Genes: PANK2

32. (reversible) (No3)
   0.00013103 prot_Q8TE04 [extracellular] + pmet_HMR_4730_REV [cytosol] -> (R)-4-phosphopantothenoyl-cysteine [cytosol] + ADP [cytosol] + H+ [cytosol]
   Genes: PANK1

33. (reversible) (No4)
   0.00013103 prot_Q9NVE7 [extracellular] + pmet_HMR_4730_REV [cytosol] -> (R)-4-phosphopantothenoyl-cysteine [cytosol] + ADP [cytosol] + H+ [cytosol]
   Genes: PANK4

34. (No2)
   1.0927 prot_Q9BZ23 [extracellular] + pmet_HMR_4730 [cytosol] -> ATP [cytosol] + N-pantothenoylcysteine [cytosol]
   Genes: PANK2

35. (No3)
   1.0927 prot_Q8TE04 [extracellular] + pmet_HMR_4730 [cytosol] -> ATP [cytosol] + N-pantothenoylcysteine [cytosol]
   Genes: PANK1

36. (No4)
   1.0927 prot_Q9NVE7 [extracellular] + pmet_HMR_4730 [cytosol] -> ATP [cytosol] + N-pantothenoylcysteine [cytosol]
   Genes: PANK4

37. (No2)
   0.00013103 prot_Q9BZ23 [extracellular] + pmet_HMR_4718 [cytosol] -> ADP [cytosol] + D-4-phosphopantothenate [cytosol] + H+ [cytosol]
   Genes: PANK2

38. (No3)
   0.00013103 prot_Q8TE04 [extracellular] + pmet_HMR_4718 [cytosol] -> ADP [cytosol] + D-4-phosphopantothenate [cytosol] + H+ [cytosol]
   Genes: PANK1

39. (No4)
   0.00013103 prot_Q9NVE7 [extracellular] + pmet_HMR_4718 [cytosol] -> ADP [cytosol] + D-4-phosphopantothenate [cytosol] + H+ [cytosol]
   Genes: PANK4

40. (No2)
   pmet_HMR_4716 [cytosol] + 2.1044e-05 prot_Q6PIF2 [extracellular] -> CO2 [cytosol] + pantetheine [cytosol]
   Genes: SYCE2

41. (arm)
   (R)-4-phosphopantothenoyl-cysteine + ADP + H+ -> pmet_HMR_4731  (mitochondria)
   Genes: PANK3 or PANK2 or PANK1 or PANK4

42. (No1)
   1.0927 prot_Q9H999 [extracellular] + pmet_HMR_4731 [mitochondria] -> ATP [mitochondria] + N-pantothenoylcysteine [mitochondria]
   Genes: PANK3

43. (reversible) (arm)
   ATP + N-pantothenoylcysteine -> pmet_HMR_4731_REV  (mitochondria)
   Genes: PANK3 or PANK2 or PANK1 or PANK4

44. (reversible) (No1)
   0.00013103 prot_Q9H999 [extracellular] + pmet_HMR_4731_REV [mitochondria] -> (R)-4-phosphopantothenoyl-cysteine [mitochondria] + ADP [mitochondria] + H+ [mitochondria]
   Genes: PANK3

45. (No1)
   (R)-4-phosphopantothenoyl-cysteine [mitochondria] + H+ [mitochondria] + 9.5785e-05 prot_Q96CD2 [extracellular] -> CO2 [mitochondria] + phosphopantetheine [mitochondria]
   Genes: PPCDC

46. (reversible) (No2)
   0.00013103 prot_Q9BZ23 [extracellular] + pmet_HMR_4731_REV [mitochondria] -> (R)-4-phosphopantothenoyl-cysteine [mitochondria] + ADP [mitochondria] + H+ [mitochondria]
   Genes: PANK2

47. (reversible) (No3)
   0.00013103 prot_Q8TE04 [extracellular] + pmet_HMR_4731_REV [mitochondria] -> (R)-4-phosphopantothenoyl-cysteine [mitochondria] + ADP [mitochondria] + H+ [mitochondria]
   Genes: PANK1

48. (reversible) (No4)
   0.00013103 prot_Q9NVE7 [extracellular] + pmet_HMR_4731_REV [mitochondria] -> (R)-4-phosphopantothenoyl-cysteine [mitochondria] + ADP [mitochondria] + H+ [mitochondria]
   Genes: PANK4

49. (No2)
   1.0927 prot_Q9BZ23 [extracellular] + pmet_HMR_4731 [mitochondria] -> ATP [mitochondria] + N-pantothenoylcysteine [mitochondria]
   Genes: PANK2

50. (No3)
   1.0927 prot_Q8TE04 [extracellular] + pmet_HMR_4731 [mitochondria] -> ATP [mitochondria] + N-pantothenoylcysteine [mitochondria]
   Genes: PANK1

51. (No4)
   1.0927 prot_Q9NVE7 [extracellular] + pmet_HMR_4731 [mitochondria] -> ATP [mitochondria] + N-pantothenoylcysteine [mitochondria]
   Genes: PANK4

Genes: COASY, AASDHPPT, PANK3, PANK2, PANK1, PANK4, GCDH, SYCE2, VNN2, PPCS, PPCDC, ENPP1, ACP2